Cardiolipin Biosynthesis CL(a-15:0/17:0/i-20:0/a-25:0) (SMP0665111)

Organism: Rattus norvegicus
Category: Metabolite Pathway / Metabolic
Propagated by homology from SMP0224600

Summary:
Cardiolipin (CL) is an important component of the inner mitochondrial membrane where it constitutes about 20% of the total lipid composition. It is essential for the optimal function of numerous enzymes that are involved in mitochondrial energy metabolism (Wikipedia). Cardiolipin biosynthesis occurs mainly in the mitochondria, but there also exists an alternative synthesis route for CDP-diacylglycerol that takes place in the endoplasmic reticulum. This second route may supplement this pathway. All membrane-localized enzymes are coloured dark green in the image. First, dihydroxyacetone phosphate (or glycerone phosphate) from glycolysis is used by the cytosolic enzyme glycerol-3-phosphate dehydrogenase [NAD(+)] to synthesize sn-glycerol 3-phosphate. Second, the mitochondrial outer membrane enzyme glycerol-3-phosphate acyltransferase esterifies an acyl-group to the sn-1 position of sn-glycerol 3-phosphate to form 1-acyl-sn-glycerol 3-phosphate (lysophosphatidic acid or LPA). Third, the enzyme 1-acyl-sn-glycerol-3-phosphate acyltransferase converts LPA into phosphatidic acid (PA or 1,2-diacyl-sn-glycerol 3-phosphate) by esterifying an acyl-group to the sn-2 position of the glycerol backbone. PA is then transferred to the inner mitochondrial membrane to continue cardiolipin synthesis. Fourth, magnesium-dependent phosphatidate cytidylyltransferase catalyzes the conversion of PA into CDP-diacylglycerol. Fifth, CDP-diacylglycerol--glycerol-3-phosphate 3-phosphatidyltransferase synthesizes phosphatidylglycerophosphate (PGP). Sixth, phosphatidylglycerophosphatase and protein-tyrosine phosphatase dephosphorylates PGP to form phosphatidylglycerol (PG). Last, cardiolipin synthase catalyzes the synthesis of cardiolipin by transferring a phosphatidyl group from a second CDP-diacylglycerol to PG. It requires a divalent metal cation cofactor.

References:
PMID 15057822, PMID 22673903, PMID 15489334, PMID 15632090